AGORA2 Escherichia coli EC4439: Glycerophospholipid metabolism (part 2 of 2)
Organism: Escherichia coli EC4439
205 reactions and 76 genes.

reaction | equation | compartment | EC | gene rule | PMID
PSDAI17: anteisoheptadecanoyl-phosphatidylserine decarboxylase | H+ + Phosphatidylserine (14-methyl-hexadecanoyl, anteiso-C17) -> CO2 + Phosphatidylethanolamine (14-methyl-hexadecanoyl, anteiso-C17) | cytosol | 4.1.1.65 | ECEC4439_RS01855 | -
G3PATI14: isotetradecanoyl-glycerol-3-phosphate O-acyltransferase | Glycerol 3-phosphate + H+ + fa1coa,Iso-C14:0 CoA Isotetradecanoyl-CoA -> 1-isotetradecanoyl-sn-glycerol 3-phosphate (12-methyl-tridecanoyl, iso-C14) + CoA | cytosol | 2.3.1.15 | (ECEC4439_RS02515 or WP_001272796.1) or (ECEC4439_RS07540 and ECEC4439_RS18825) | -
ACOAAGPATI14: isotetradecanoyl-1-acylglycerol-3-phosphate O-acyltransferase | 1-isotetradecanoyl-sn-glycerol 3-phosphate (12-methyl-tridecanoyl, iso-C14) + fa1coa,Iso-C14:0 CoA Isotetradecanoyl-CoA -> CoA + H+ + 1,2-diisotetradecanoyl-sn-glycerol 3-phosphate (12-methyl-tridecanoyl, iso-C14) | cytosol | 2.3.1.51 | ECEC4439_RS07735 or WP_000965712.1 | -
DASYNI14: isotetradecanoyl-phosphatidate cytidylyltransferase | CTP + H+ + 1,2-diisotetradecanoyl-sn-glycerol 3-phosphate (12-methyl-tridecanoyl, iso-C14) -> CDP-1,2-diisotetradecanoylglycerol (12-methyl-tridecanoyl, iso-C14) + Diphosphate | cytosol | 2.7.7.41 | ECEC4439_RS24580 or WP_000922446.1 or ECEC4439_RS16670 or WP_000890958.1 | -
PGSAI14: isotetradecanoyl-CDPdiacylglycerolsn-glycerol-3-phosphate 3-phosphatidyltransferase | CDP-1,2-diisotetradecanoylglycerol (12-methyl-tridecanoyl, iso-C14) + Glycerol 3-phosphate -> CMP + H+ + Phosphatidylglycerophosphate (12-methyltridecanoyl, iso-C14) | cytosol | 2.7.8.5 | ECEC4439_RS16675 or ECEC4439_RS13995 or WP_001160187.1 | -
PGPPI14: isotetradecanoyl-Phosphatidylglycerophosphate phosphohydrolase | H2O + Phosphatidylglycerophosphate (12-methyltridecanoyl, iso-C14) -> Phosphatidylglycerol (12-methyltridecanoyl, iso-C14) + phosphate | cytosol | 3.1.3.27 | (WP_000154043.1 or ECEC4439_RS23175) or (ECEC4439_RS17105 or WP_001256538.1) | -
PSSAI14: isotetradecanoyl-CDPdiacylglycerol-serine O-phosphatidyltransferase | CDP-1,2-diisotetradecanoylglycerol (12-methyl-tridecanoyl, iso-C14) + L-serine -> CMP + H+ + Phosphatidylserine (12-methyl-tridecanoyl, iso-C14) | cytosol | 2.7.8.8 | ECEC4439_RS09770 | -
PSDI14: isotetradecanoyl-phosphatidylserine decarboxylase | H+ + Phosphatidylserine (12-methyl-tridecanoyl, iso-C14) -> CO2 + Phosphatidylethanolamine (12-methyl-tridecanoyl, iso-C14) | cytosol | 4.1.1.65 | ECEC4439_RS01855 | -
G3PATI15: isopentadecanoyl-glycerol-3-phosphate O-acyltransferase | Glycerol 3-phosphate + H+ + fa3coa,Iso-C15:0 CoA Isopentadecanoyl-CoA -> 1-isopentadecanoyl-sn-glycerol 3-phosphate (13-methyl-tetradecanoyl, iso-C15) + CoA | cytosol | 2.3.1.15 | (WP_001272796.1 or ECEC4439_RS02515) or (ECEC4439_RS07540 and ECEC4439_RS18825) | -
ACOAAGPATI15: isopentadecanoyl-1-acylglycerol-3-phosphate O-acyltransferase | 1-isopentadecanoyl-sn-glycerol 3-phosphate (13-methyl-tetradecanoyl, iso-C15) + fa3coa,Iso-C15:0 CoA Isopentadecanoyl-CoA -> CoA + H+ + 1,2-diisopentadecanoyl-sn-glycerol 3-phosphate (13-methyl-tetradecanoyl, iso-C15) | cytosol | 2.3.1.51 | ECEC4439_RS07735 or WP_000965712.1 | -
DASYNI15: isopentadecanoyl-phosphatidate cytidylyltransferase | CTP + H+ + 1,2-diisopentadecanoyl-sn-glycerol 3-phosphate (13-methyl-tetradecanoyl, iso-C15) -> CDP-1,2-diisopentadecanoylglycerol (13-methyl-tetradecanoyl, iso-C15) + Diphosphate | cytosol | 2.7.7.41 | WP_000890958.1 or ECEC4439_RS16670 or WP_000922446.1 or ECEC4439_RS24580 | -
PGSAI15: isopentadecanoyl-CDPdiacylglycerolsn-glycerol-3-phosphate 3-phosphatidyltransferase | CDP-1,2-diisopentadecanoylglycerol (13-methyl-tetradecanoyl, iso-C15) + Glycerol 3-phosphate -> CMP + H+ + Phosphatidylglycerophosphate (13-methyltetradecanoyl, iso-C15) | cytosol | 2.7.8.5 | ECEC4439_RS16675 or ECEC4439_RS13995 or WP_001160187.1 | -
PGPPI15: isopentadecanoyl-Phosphatidylglycerophosphate phosphohydrolase | H2O + Phosphatidylglycerophosphate (13-methyltetradecanoyl, iso-C15) -> Phosphatidylglycerol (13-methyltetradecanoyl, iso-C15) + phosphate | cytosol | 3.1.3.27 | (WP_000154043.1 or ECEC4439_RS23175) or (WP_001256538.1 or ECEC4439_RS17105) | -
PSSAI15: isopentadecanoyl-CDPdiacylglycerol-serine O-phosphatidyltransferase | CDP-1,2-diisopentadecanoylglycerol (13-methyl-tetradecanoyl, iso-C15) + L-serine -> CMP + H+ + Phosphatidylserine (13-methyl-tetradecanoyl, iso-C15) | cytosol | 2.7.8.8 | ECEC4439_RS09770 | -
PSDI15: isopentadecanoyl-phosphatidylserine decarboxylase | H+ + Phosphatidylserine (13-methyl-tetradecanoyl, iso-C15) -> CO2 + Phosphatidylethanolamine (13-methyl-tetradecanoyl, iso-C15) | cytosol | 4.1.1.65 | ECEC4439_RS01855 | -
G3PATI16: isohexadecanoyl-glycerol-3-phosphate O-acyltransferase | Glycerol 3-phosphate + H+ + fa6coa,Iso-C16:0 CoA Isohexadecanoyl-CoA -> 1-isohexadecanoyl-sn-glycerol 3-phosphate (14-methyl-pentadecanoyl, iso-C16) + CoA | cytosol | 2.3.1.15 | (ECEC4439_RS02515 or WP_001272796.1) or (ECEC4439_RS18825 and ECEC4439_RS07540) | -
ACOAAGPATI16: isohexadecanoyl-1-acylglycerol-3-phosphate O-acyltransferase | 1-isohexadecanoyl-sn-glycerol 3-phosphate (14-methyl-pentadecanoyl, iso-C16) + fa6coa,Iso-C16:0 CoA Isohexadecanoyl-CoA -> CoA + H+ + 1,2-diisohexadecanoyl-sn-glycerol 3-phosphate (14-methyl-pentadecanoyl, iso-C16) | cytosol | 2.3.1.51 | WP_000965712.1 or ECEC4439_RS07735 | -
DASYNI16: isohexadecanoyl-phosphatidate cytidylyltransferase | CTP + H+ + 1,2-diisohexadecanoyl-sn-glycerol 3-phosphate (14-methyl-pentadecanoyl, iso-C16) -> CDP-1,2-diisohexadecanoylglycerol (14-methyl-pentadecanoyl, iso-C16) + Diphosphate | cytosol | 2.7.7.41 | WP_000922446.1 or ECEC4439_RS16670 or ECEC4439_RS24580 or WP_000890958.1 | -
PGSAI16: isohexadecanoyl-CDPdiacylglycerolsn-glycerol-3-phosphate 3-phosphatidyltransferase | CDP-1,2-diisohexadecanoylglycerol (14-methyl-pentadecanoyl, iso-C16) + Glycerol 3-phosphate -> CMP + H+ + Phosphatidylglycerophosphate (14-methylpentadecanoyl, iso-C16) | cytosol | 2.7.8.5 | WP_001160187.1 or ECEC4439_RS16675 or ECEC4439_RS13995 | -
PGPPI16: isohexadecanoyl-Phosphatidylglycerophosphate phosphohydrolase | H2O + Phosphatidylglycerophosphate (14-methylpentadecanoyl, iso-C16) -> Phosphatidylglycerol (14-methylpentadecanoyl, iso-C16) + phosphate | cytosol | 3.1.3.27 | (WP_000154043.1 or ECEC4439_RS23175) or (ECEC4439_RS17105 or WP_001256538.1) | -
PSSAI16: isohexadecanoyl-CDPdiacylglycerol-serine O-phosphatidyltransferase | CDP-1,2-diisohexadecanoylglycerol (14-methyl-pentadecanoyl, iso-C16) + L-serine -> CMP + H+ + Phosphatidylserine (14-methyl-pentadecanoyl, iso-C16) | cytosol | 2.7.8.8 | ECEC4439_RS09770 | -
PSDI16: isohexadecanoyl-phosphatidylserine decarboxylase | H+ + Phosphatidylserine (14-methyl-pentadecanoyl, iso-C16) -> CO2 + Phosphatidylethanolamine (14-methyl-pentadecanoyl, iso-C16) | cytosol | 4.1.1.65 | ECEC4439_RS01855 | -
G3PATI17: isoheptadecanoyl-glycerol-3-phosphate O-acyltransferase | Glycerol 3-phosphate + fa11coa, Iso-C17:0 CoA Isoheptadecanoyl-CoA -> 1-isoheptadecanoyl-sn-glycerol 3-phosphate (15-methyl-hexadecanoyl, iso-C17) + CoA | cytosol | 2.3.1.15 | (ECEC4439_RS02515 or WP_001272796.1) or (ECEC4439_RS18825 and ECEC4439_RS07540) | -
ACOAAGPATI17: isoheptadecanoyl-1-acylglycerol-3-phosphate O-acyltransferase | 1-isoheptadecanoyl-sn-glycerol 3-phosphate (15-methyl-hexadecanoyl, iso-C17) + fa11coa, Iso-C17:0 CoA Isoheptadecanoyl-CoA -> CoA + 1,2-diisoheptadecanoyl-sn-glycerol 3-phosphate (15-methyl-hexadecanoyl, iso-C17) | cytosol | 2.3.1.51 | ECEC4439_RS07735 or WP_000965712.1 | -
DASYNI17: isoheptadecanoyl-phosphatidate cytidylyltransferase | CTP + H+ + 1,2-diisoheptadecanoyl-sn-glycerol 3-phosphate (15-methyl-hexadecanoyl, iso-C17) -> CDP-1,2-diisoheptadecanoylglycerol (15-methyl-hexadecanoyl, iso-C17) + Diphosphate | cytosol | 2.7.7.41 | WP_000890958.1 or ECEC4439_RS24580 or WP_000922446.1 or ECEC4439_RS16670 | -
PGSAI17: isoheptadecanoyl-CDPdiacylglycerolsn-glycerol-3-phosphate 3-phosphatidyltransferase | CDP-1,2-diisoheptadecanoylglycerol (15-methyl-hexadecanoyl, iso-C17) + Glycerol 3-phosphate -> CMP + H+ + Phosphatidylglycerophosphate (15-methyl-hexadecanoyl, iso-C17) | cytosol | 2.7.8.5 | ECEC4439_RS16675 or ECEC4439_RS13995 or WP_001160187.1 | -
PGPPI17: isoheptadecanoyl-Phosphatidylglycerophosphate phosphohydrolase | H2O + Phosphatidylglycerophosphate (15-methyl-hexadecanoyl, iso-C17) -> Phosphatidylglycerol (15-methyl-hexadecanoyl, iso-C17) + phosphate | cytosol | 3.1.3.27 | (ECEC4439_RS23175 or WP_000154043.1) or (WP_001256538.1 or ECEC4439_RS17105) | -
PSSAI17: isoheptadecanoyl-CDPdiacylglycerol-serine O-phosphatidyltransferase | CDP-1,2-diisoheptadecanoylglycerol (15-methyl-hexadecanoyl, iso-C17) + L-serine -> CMP + H+ + Phosphatidylserine (15-methyl-hexadecanoyl, iso-C17) | cytosol | 2.7.8.8 | ECEC4439_RS09770 | -
PSDI17: isoheptadecanoyl-phosphatidylserine decarboxylase | H+ + Phosphatidylserine (15-methyl-hexadecanoyl, iso-C17) -> CO2 + Phosphatidylethanolamine (15-methyl-hexadecanoyl, iso-C17) | cytosol | 4.1.1.65 | ECEC4439_RS01855 | -
G3PD1: Glycerol-3-Phosphate Dehydrogenase (NAD) | Glycerol 3-phosphate + NAD+ <-> Dihydroxyacetone phosphate + H+ + NADH | cytosol | 1.1.1.94 | ECEC4439_RS04830 or ECEC4439_RS04830 | -
ALKP: Alkaline Phosphatase | Dihydroxyacetone phosphate + H2O -> glycerone + phosphate | cytosol | 3.1.3.1 | (WP_001301493.1 or ECEC4439_RS23360) or (WP_000114286.1 or WP_000985542.1) | -
GPOAT: Acyl-CoA:glycerone-phosphate O-acyltransferase | Acyl coenzyme A + Dihydroxyacetone phosphate <-> 1-acylglycerone 3-phosphate(2-) + CoA + H+ | cytosol | - | ECEC4439_RS02700 or WP_001122786.1 | -
G3PD2: glycerol-3-phosphate dehydrogenase (NADP) | Glycerol 3-phosphate + NADP+ -> Dihydroxyacetone phosphate + H+ + NADPH | cytosol | 1.1.1.94 | ECEC4439_RS04830 or ECEC4439_RS04830 | -
G3PD5: glycerol-3-phosphate dehydrogenase (ubiquinone-8) | Glycerol 3-phosphate + Ubiquinone-8 -> Dihydroxyacetone phosphate + Ubiquinol-8 | cytosol | 1.1.99.5 | WP_000448121.1 | -
G3PD6: glycerol-3-phosphate dehydrogenase (menaquinone-8) | Glycerol 3-phosphate + Menaquinone 8 -> Dihydroxyacetone phosphate + Menaquinol 8 | cytosol | 1.1.99.5 | ECEC4439_RS05900 or ((WP_001209872.1 or ECEC4439_RS11715) and (ECEC4439_RS11720 or WP_000857257.1)) | -
G3PD7: glycerol-3-phosphate dehydrogenase (demethylmenaquinone-8) | 2-Demethylmenaquinone 8 + Glycerol 3-phosphate -> 2-Demethylmenaquinol 8 + Dihydroxyacetone phosphate | cytosol | 1.1.99.5 | ECEC4439_RS05900 or ((ECEC4439_RS11720 or WP_000857257.1) and (ECEC4439_RS11715 or WP_001209872.1)) | -
G3PD8i: glycerol 3 phosphate dehydrogenase FAD irreversible | FAD + Glycerol 3-phosphate -> Dihydroxyacetone phosphate + FADH2 | cytosol | - | (ECEC4439_RS11715 or WP_001209872.1) or ECEC4439_RS05900 or (WP_000857257.1 or ECEC4439_RS11720) or WP_000448121.1 | -
r0245: Glycerol:NADP+ Oxidoreductase | Glycerol + NADP+ <-> D-Glyceraldehyde + H+ + NADPH | cytosol | 1.1.1.72 | WP_001186359.1 | -
PSSA140: Phosphatidylserine syntase (n-C14:0) | CDP-1,2-ditetradecanoylglycerol + L-serine -> CMP + H+ + phosphatidylserine (ditetradecanoyl, n-C14:0) | cytosol | 2.7.8.8 | ECEC4439_RS09770 | -
PSD140: Phosphatidylserine decarboxylase (n-C14:0) | H+ + phosphatidylserine (ditetradecanoyl, n-C14:0) -> CO2 + phosphatidylethanolamine (ditetradecanoyl, n-C14:0) | cytosol | 4.1.1.65 | ECEC4439_RS01855 | -
ALAAH: N-Acyl-L-amino-acid amidohydrolase | N-Acyl-L-amino acid + H2O <-> R total + H+ + L-2-Amino acid | cytosol | - | WP_001277793.1 | -
CHCOAL: 6-carboxyhexanoate-CoA ligase | ATP + CoA + Pimelate -> AMP + Pimeloyl-CoA + Diphosphate | cytosol | 6.2.1.14 | - | -
DAGK120: diacylglycerol kinase (n-C12:0) | 1,2-Diacyl-sn-glycerol (didodecanoyl, n-C12:0) + ATP -> ADP + H+ + 1,2-didodecanoyl-sn-glycerol 3-phosphate | cytosol | 2.7.1.107 | WP_000002907.1 or WP_000024297.1 or ECEC4439_RS19480 or ECEC4439_RS02510 | -
DAGK140: diacylglycerol kinase (n-C14:0) | 1,2-Diacyl-sn-glycerol (ditetradecanoyl, n-C14:0) + ATP -> ADP + H+ + 1,2-ditetradecanoyl-sn-glycerol 3-phosphate | cytosol | 2.7.1.107 | ECEC4439_RS02510 or ECEC4439_RS19480 or WP_000002907.1 or WP_000024297.1 | -
DAGK141: diacylglycerol kinase (n-C14:1) | 1,2-Diacyl-sn-glycerol (ditetradec-7-enoyl, n-C14:1) + ATP -> ADP + H+ + 1,2-ditetradec-7-enoyl-sn-glycerol 3-phosphate | cytosol | 2.7.1.107 | ECEC4439_RS19480 or WP_000002907.1 or WP_000024297.1 or ECEC4439_RS02510 | -
DAGK160: diacylglycerol kinase (n-C16:0) | 1,2-Diacyl-sn-glycerol (dihexadecanoyl, n-C16:0) + ATP -> ADP + H+ + 1,2-dihexadecanoyl-sn-glycerol 3-phosphate | cytosol | 2.7.1.107 | ECEC4439_RS02510 or ECEC4439_RS19480 or WP_000024297.1 or WP_000002907.1 | -
DAGK161: diacylglycerol kinase (n-C16:1) | 1,2-Diacyl-sn-glycerol (dihexadec-9-enoyl, n-C16:1) + ATP -> ADP + H+ + 1,2-dihexadec-9-enoyl-sn-glycerol 3-phosphate | cytosol | 2.7.1.107 | ECEC4439_RS02510 or ECEC4439_RS19480 or WP_000024297.1 or WP_000002907.1 | -
DAGK180: diacylglycerol kinase (n-C18:0) | 1,2-Diacyl-sn-glycerol (dioctadecanoyl, n-C18:0) + ATP -> ADP + H+ + 1,2-dioctadecanoyl-sn-glycerol 3-phosphate | cytosol | 2.7.1.107 | ECEC4439_RS02510 or WP_000024297.1 or WP_000002907.1 or ECEC4439_RS19480 | -
DAGK181: diacylglycerol kinase (n-C18:1) | 1,2-Diacyl-sn-glycerol (dioctadec-11-enoyl, n-C18:1) + ATP -> ADP + H+ + 1,2-dioctadec-11-enoyl-sn-glycerol 3-phosphate | cytosol | 2.7.1.107 | WP_000024297.1 or WP_000002907.1 or ECEC4439_RS19480 or ECEC4439_RS02510 | -
EPCTX: Ethanolamine-Phosphate Cytidylyltransferase | (2-Aminoethyl)phosphonate + CTP + H+ -> CMP-2-aminoethylphosphonate + Diphosphate | cytosol | 2.7.7.14 | ECEC4439_RS22145 | -
GPDDA1: Glycerophosphodiester Phosphodiesterase (Glycerophosphocholine) | sn-Glycero-3-phosphocholine + H2O -> Choline + Glycerol 3-phosphate + H+ | cytosol | 3.1.4.2, 3.1.4.46 | (WP_000073578.1 or WP_000779084.1 or ECEC4439_RS05785) or ECEC4439_RS11730 | -
CHOLDH: Choline dehydrogenase (NADP) | Choline + NADP+ <-> betaine aldehyde + H+ + NADPH | cytosol | - | ECEC4439_RS23625 or ECEC4439_RS17645 or ECEC4439_RS16355 or ECEC4439_RS01370 or ECEC4439_RS04925 | -
HMR_0634: Phosphatidylcholine:Sterol O-Acyltransferase | cholesterol + Phosphatidylcholine -> lysophosphatidylcholine + cholesterol ester | cytosol | 2.3.1.43 | ECEC4439_RS21285 or WP_000118816.1 | -
LPCHOL23AM: Lysolecithin 2,3-acylmutase | 2-Acyl-Sn-Glycero-3-Phosphocholine <-> lysophosphatidylcholine | cytosol | - | WP_000071140.1 or ECEC4439_RS06965 | -
IAHDGK: anteisoheptadecanoyl-Diacylglycerol kinase | 1,2-Dianteisoheptadecanoyl-sn-glycerol + ATP -> ADP + H+ + 1,2-dianteisoheptadecanoyl-sn-glycerol 3-phosphate (14-methyl-hexadecanoyl, anteiso-C17) | cytosol | 2.7.1.107 | ECEC4439_RS19480 or WP_000024297.1 or WP_000002907.1 or ECEC4439_RS02510 | -
IAPDGK: anteisopentadecanoyl-Diacylglycerol kinase | 1,2-Dianteisopentadecanoyl-sn-glycerol + ATP -> ADP + H+ + 1,2-dianteisopentadecanoyl-sn-glycerol 3-phosphate (12-methyl-tetradecanoyl, anteiso-C15) | cytosol | 2.7.1.107 | WP_000002907.1 or WP_000024297.1 or ECEC4439_RS19480 or ECEC4439_RS02510 | -
IHDGK: isoheptadecanoyl-Diacylglycerol kinase | 1,2-Diisoheptadecanoyl-sn-glycerol + ATP -> ADP + H+ + 1,2-diisoheptadecanoyl-sn-glycerol 3-phosphate (15-methyl-hexadecanoyl, iso-C17) | cytosol | 2.7.1.107 | ECEC4439_RS19480 or WP_000024297.1 or WP_000002907.1 or ECEC4439_RS02510 | -
IHXDGK: isohexadecanoyl-Diacylglycerol kinase | 1,2-Diisohexadecanoyl-sn-glycerol + ATP -> ADP + H+ + 1,2-diisohexadecanoyl-sn-glycerol 3-phosphate (14-methyl-pentadecanoyl, iso-C16) | cytosol | 2.7.1.107 | ECEC4439_RS02510 or WP_000024297.1 or WP_000002907.1 or ECEC4439_RS19480 | -
IPDGK: isopentadecanoyl-Diacylglycerol kinase | 1,2-Diisopentadecanoyl-sn-glycerol + ATP -> ADP + H+ + 1,2-diisopentadecanoyl-sn-glycerol 3-phosphate (13-methyl-tetradecanoyl, iso-C15) | cytosol | 2.7.1.107 | ECEC4439_RS02510 or WP_000002907.1 or WP_000024297.1 or ECEC4439_RS19480 | -
ITDGK: isotetradecanoyl-Diacylglycerol kinase | 1,2-Diisotetradecanoyl-sn-glycerol + ATP -> ADP + H+ + 1,2-diisotetradecanoyl-sn-glycerol 3-phosphate (12-methyl-tridecanoyl, iso-C14) | cytosol | 2.7.1.107 | ECEC4439_RS02510 or WP_000002907.1 or WP_000024297.1 or ECEC4439_RS19480 | -
LPLIPAL1E120: Lysophospholipase L1 (2-acylglycerophosphoethanolamine, n-C12:0) | 1-Acyl-sn-glycero-3-phosphoethanolamine (n-C12:0) + H2O -> laurate + sn-Glycero-3-phosphoethanolamine + H+ | cytosol | 3.1.1.5 | ECEC4439_RS03595 or WP_000487652.1 | -
GPDDA2: Glycerophosphodiester phosphodiesterase (Glycerophosphoethanolamine) | sn-Glycero-3-phosphoethanolamine + H2O -> Ethanolamine + Glycerol 3-phosphate + H+ | cytosol | 3.1.4.46 | (WP_000073578.1 or WP_000779084.1 or ECEC4439_RS05785) or ECEC4439_RS11730 | -
LPLIPAL1E140: Lysophospholipase L1 (2-acylglycerophosphoethanolamine, n-C14:0) | 1-Acyl-sn-glycero-3-phosphoethanolamine (n-C14:0) + H2O -> sn-Glycero-3-phosphoethanolamine + H+ + tetradecanoate (n-C14:0) | cytosol | 3.1.1.5 | WP_000487652.1 or ECEC4439_RS03595 | -
LPLIPAL1E141: Lysophospholipase L1 (2-acylglycerophosphoethanolamine, n-C14:1) | 1-Acyl-sn-glycero-3-phosphoethanolamine (n-C14:1) + H2O -> sn-Glycero-3-phosphoethanolamine + H+ + tetradecenoate (n-C14:1) | cytosol | 3.1.1.5 | ECEC4439_RS03595 or WP_000487652.1 | -
LPLIPAL1E160: Lysophospholipase L1 (2-acylglycerophosphoethanolamine, n-C16:0) | 1-Acyl-sn-glycero-3-phosphoethanolamine (n-C16:0) + H2O -> sn-Glycero-3-phosphoethanolamine + H+ + Hexadecanoate (n-C16:0) | cytosol | 3.1.1.5 | ECEC4439_RS03595 or WP_000487652.1 | -
LPLIPAL1E161: Lysophospholipase L1 (2-acylglycerophosphoethanolamine, n-C16:1) | 1-Acyl-sn-glycero-3-phosphoethanolamine (n-C16:1) + H2O -> sn-Glycero-3-phosphoethanolamine + H+ + Hexadecenoate (n-C16:1) | cytosol | 3.1.1.5 | ECEC4439_RS03595 or WP_000487652.1 | -
LPLIPAL1E180: Lysophospholipase L1 (2-acylglycerophosphoethanolamine, n-C18:0) | 1-Acyl-sn-glycero-3-phosphoethanolamine (n-C18:0) + H2O -> sn-Glycero-3-phosphoethanolamine + H+ + octadecanoate (n-C18:0) | cytosol | 3.1.1.5 | WP_000487652.1 or ECEC4439_RS03595 | -
LPLIPAL1E181: Lysophospholipase L1 (2-acylglycerophosphoethanolamine, n-C18:1) | 1-Acyl-sn-glycero-3-phosphoethanolamine (n-C18:1) + H2O -> sn-Glycero-3-phosphoethanolamine + H+ + octadecenoate (n-C18:1) | cytosol | 3.1.1.5 | ECEC4439_RS03595 or WP_000487652.1 | -
LPLIPAL1G120: Lysophospholipase L1 (2-acylglycerophosphoglycerol, n-C12:0) | 1-Acyl-sn-glycero-3-phosphoglycerol (n-C12:0) + H2O -> laurate + Glycerophosphoglycerol + H+ | cytosol | 3.1.1.5 | ECEC4439_RS03595 or WP_000487652.1 | -
GPDDA4: Glycerophosphodiester phosphodiesterase (Glycerophosphoglycerol) | Glycerophosphoglycerol + H2O -> Glycerol 3-phosphate + Glycerol + H+ | cytosol | 3.1.4.46 | (ECEC4439_RS05785 or WP_000779084.1 or WP_000073578.1) or ECEC4439_RS11730 | -
LPLIPAL1G140: Lysophospholipase L1 (2-acylglycerophosphoglycerol, n-C14:0) | 1-Acyl-sn-glycero-3-phosphoglycerol (n-C14:0) + H2O -> Glycerophosphoglycerol + H+ + tetradecanoate (n-C14:0) | cytosol | 3.1.1.5 | WP_000487652.1 or ECEC4439_RS03595 | -
LPLIPAL1G141: Lysophospholipase L1 (2-acylglycerophosphoglycerol, n-C14:1) | 1-Acyl-sn-glycero-3-phosphoglycerol (n-C14:1) + H2O -> Glycerophosphoglycerol + H+ + tetradecenoate (n-C14:1) | cytosol | 3.1.1.5 | WP_000487652.1 or ECEC4439_RS03595 | -
LPLIPAL1G160: Lysophospholipase L1 (2-acylglycerophosphoglycerol, n-C16:0) | 1-Acyl-sn-glycero-3-phosphoglycerol (n-C16:0) + H2O -> Glycerophosphoglycerol + H+ + Hexadecanoate (n-C16:0) | cytosol | 3.1.1.5 | ECEC4439_RS03595 or WP_000487652.1 | -
LPLIPAL1G161: Lysophospholipase L1 (2-acylglycerophosphoglycerol, n-C16:1) | 1-Acyl-sn-glycero-3-phosphoglycerol (n-C16:1) + H2O -> Glycerophosphoglycerol + H+ + Hexadecenoate (n-C16:1) | cytosol | 3.1.1.5 | ECEC4439_RS03595 or WP_000487652.1 | -
LPLIPAL1G180: Lysophospholipase L1 (2-acylglycerophosphoglycerol, n-C18:0) | 1-Acyl-sn-glycero-3-phosphoglycerol (n-C18:0) + H2O -> Glycerophosphoglycerol + H+ + octadecanoate (n-C18:0) | cytosol | 3.1.1.5 | WP_000487652.1 or ECEC4439_RS03595 | -
LPLIPAL1G181: Lysophospholipase L1 (2-acylglycerophosphoglycerol, n-C18:1) | 1-Acyl-sn-glycero-3-phosphoglycerol (n-C18:1) + H2O -> Glycerophosphoglycerol + H+ + octadecenoate (n-C18:1) | cytosol | 3.1.1.5 | WP_000487652.1 or ECEC4439_RS03595 | -
LPLIPAL2A120: Lysophospholipase L2 (2-acylglycerophosphotidate, n-C12:0) | 2-dodecanoyl-sn-glycerol 3-phosphate + H2O -> laurate + Glycerol 3-phosphate + 2 H+ | cytosol | 3.1.1.5 | ECEC4439_RS03595 or WP_000487652.1 | -
LPLIPAL2A140: Lysophospholipase L2 (2-acylglycerophosphotidate, n-C14:0) | 2-tetradecanoyl-sn-glycerol 3-phosphate + H2O -> Glycerol 3-phosphate + 2 H+ + tetradecanoate (n-C14:0) | cytosol | 3.1.1.5 | WP_000487652.1 or ECEC4439_RS03595 | -
LPLIPAL2A141: Lysophospholipase L2 (2-acylglycerophosphotidate, n-C14:1) | 2-tetradec-7-enoyl-sn-glycerol 3-phosphate + H2O -> Glycerol 3-phosphate + 2 H+ + tetradecenoate (n-C14:1) | cytosol | 3.1.1.5 | ECEC4439_RS03595 or WP_000487652.1 | -
LPLIPAL2A160: Lysophospholipase L2 (2-acylglycerophosphotidate, n-C16:0) | 2-hexadecanoyl-sn-glycerol 3-phosphate + H2O -> Glycerol 3-phosphate + 2 H+ + Hexadecanoate (n-C16:0) | cytosol | 3.1.1.5 | WP_000487652.1 or ECEC4439_RS03595 | -
LPLIPAL2A161: Lysophospholipase L2 (2-acylglycerophosphotidate, n-C16:1) | 2-hexadec-9-enoyl-sn-glycerol 3-phosphate + H2O -> Glycerol 3-phosphate + 2 H+ + Hexadecenoate (n-C16:1) | cytosol | 3.1.1.5 | WP_000487652.1 or ECEC4439_RS03595 | -
LPLIPAL2A180: Lysophospholipase L2 (2-acylglycerophosphotidate, n-C18:0) | 2-octadecanoyl-sn-glycerol 3-phosphate + H2O -> Glycerol 3-phosphate + 2 H+ + octadecanoate (n-C18:0) | cytosol | 3.1.1.5 | ECEC4439_RS03595 or WP_000487652.1 | -
LPLIPAL2A181: Lysophospholipase L2 (2-acylglycerophosphotidate, n-C18:1) | 2-octadec-11-enoyl-sn-glycerol 3-phosphate + H2O -> Glycerol 3-phosphate + 2 H+ + octadecenoate (n-C18:1) | cytosol | 3.1.1.5 | ECEC4439_RS03595 or WP_000487652.1 | -
LPLIPAL2E120: Lysophospholipase L2 (2-acylglycerophosphoethanolamine, n-C12:0) | 2-Acyl-sn-glycero-3-phosphoethanolamine (n-C12:0) + H2O -> laurate + sn-Glycero-3-phosphoethanolamine + H+ | cytosol | 3.1.1.5 | WP_000487652.1 or ECEC4439_RS03595 | -
LPLIPAL2E140: Lysophospholipase L2 (2-acylglycerophosphoethanolamine, n-C14:0) | 2-Acyl-sn-glycero-3-phosphoethanolamine (n-C14:0) + H2O -> sn-Glycero-3-phosphoethanolamine + H+ + tetradecanoate (n-C14:0) | cytosol | 3.1.1.5 | ECEC4439_RS03595 or WP_000487652.1 | -
LPLIPAL2E141: Lysophospholipase L2 (2-acylglycerophosphoethanolamine, n-C14:1) | 2-Acyl-sn-glycero-3-phosphoethanolamine (n-C14:1) + H2O -> sn-Glycero-3-phosphoethanolamine + H+ + tetradecenoate (n-C14:1) | cytosol | 3.1.1.5 | WP_000487652.1 or ECEC4439_RS03595 | -
LPLIPAL2E160: Lysophospholipase L2 (2-acylglycerophosphoethanolamine, n-C16:0) | 2-Acyl-sn-glycero-3-phosphoethanolamine (n-C16:0) + H2O -> sn-Glycero-3-phosphoethanolamine + H+ + Hexadecanoate (n-C16:0) | cytosol | 3.1.1.5 | WP_000487652.1 or ECEC4439_RS03595 | -
LPLIPAL2E161: Lysophospholipase L2 (2-acylglycerophosphoethanolamine, n-C16:1) | 2-Acyl-sn-glycero-3-phosphoethanolamine (n-C16:1) + H2O -> sn-Glycero-3-phosphoethanolamine + H+ + Hexadecenoate (n-C16:1) | cytosol | 3.1.1.5 | WP_000487652.1 or ECEC4439_RS03595 | -
LPLIPAL2E180: Lysophospholipase L2 (2-acylglycerophosphoethanolamine, n-C18:0) | 2-Acyl-sn-glycero-3-phosphoethanolamine (n-C18:0) + H2O -> sn-Glycero-3-phosphoethanolamine + H+ + octadecanoate (n-C18:0) | cytosol | 3.1.1.5 | WP_000487652.1 or ECEC4439_RS03595 | -
LPLIPAL2E181: Lysophospholipase L2 (2-acylglycerophosphoethanolamine, n-C18:1) | 2-Acyl-sn-glycero-3-phosphoethanolamine (n-C18:1) + H2O -> sn-Glycero-3-phosphoethanolamine + H+ + octadecenoate (n-C18:1) | cytosol | 3.1.1.5 | WP_000487652.1 or ECEC4439_RS03595 | -
LPLIPAL2G120: Lysophospholipase L2 (2-acylglycerophosphoglycerol, n-C12:0) | 2-Acyl-sn-glycero-3-phosphoglycerol (n-C12:0) + H2O -> laurate + Glycerophosphoglycerol + H+ | cytosol | 3.1.1.5 | ECEC4439_RS03595 or WP_000487652.1 | -
LPLIPAL2G140: Lysophospholipase L2 (2-acylglycerophosphoglycerol, n-C14:0) | 2-Acyl-sn-glycero-3-phosphoglycerol (n-C14:0) + H2O -> Glycerophosphoglycerol + H+ + tetradecanoate (n-C14:0) | cytosol | 3.1.1.5 | WP_000487652.1 or ECEC4439_RS03595 | -
LPLIPAL2G141: Lysophospholipase L2 (2-acylglycerophosphoglycerol, n-C14:1) | 2-Acyl-sn-glycero-3-phosphoglycerol (n-C14:1) + H2O -> Glycerophosphoglycerol + H+ + tetradecenoate (n-C14:1) | cytosol | 3.1.1.5 | WP_000487652.1 or ECEC4439_RS03595 | -
LPLIPAL2G160: Lysophospholipase L2 (2-acylglycerophosphoglycerol, n-C16:0) | 2-Acyl-sn-glycero-3-phosphoglycerol (n-C16:0) + H2O -> Glycerophosphoglycerol + H+ + Hexadecanoate (n-C16:0) | cytosol | 3.1.1.5 | ECEC4439_RS03595 or WP_000487652.1 | -
LPLIPAL2G161: Lysophospholipase L2 (2-acylglycerophosphoglycerol, n-C16:1) | 2-Acyl-sn-glycero-3-phosphoglycerol (n-C16:1) + H2O -> Glycerophosphoglycerol + H+ + Hexadecenoate (n-C16:1) | cytosol | 3.1.1.5 | WP_000487652.1 or ECEC4439_RS03595 | -
LPLIPAL2G180: Lysophospholipase L2 (2-acylglycerophosphoglycerol, n-C18:0) | 2-Acyl-sn-glycero-3-phosphoglycerol (n-C18:0) + H2O -> Glycerophosphoglycerol + H+ + octadecanoate (n-C18:0) | cytosol | 3.1.1.5 | WP_000487652.1 or ECEC4439_RS03595 | -
LPLIPAL2G181: Lysophospholipase L2 (2-acylglycerophosphoglycerol, n-C18:1) | 2-Acyl-sn-glycero-3-phosphoglycerol (n-C18:1) + H2O -> Glycerophosphoglycerol + H+ + octadecenoate (n-C18:1) | cytosol | 3.1.1.5 | ECEC4439_RS03595 or WP_000487652.1 | -
SERPEAPH: Serine-phosphoethanolamine ethanolaminephosphohydrolase | H2O + Serine phosphoethanolamine <-> O-phosphonatoethanaminium(1-) + H+ + L-serine | cytosol | - | ECEC4439_RS07650 | -
PETHCT: Phosphoethanolamine Cytidyltransferase | CTP + O-phosphonatoethanaminium(1-) + H+ -> CDP-ethanolamine(1-) + Diphosphate | cytosol | 2.7.7.14 | ECEC4439_RS22145 | -
AGLPET: Alkyl Acylglycerol Phosphoethanolamine Transferase | 1-alkyl 2-acylglycerol + CDP-ethanolamine(1-) + H+ -> 1-alkyl 2-acylglycerol 3-phosphoethanolamine + CMP + H2O | cytosol | - | ECEC4439_RS24995 or WP_000964134.1 | -
r0480: S-Adenosyl-L-Methionine:Ethanolamine-Phosphate N-Methyltransferase | S-Adenosyl-L-methionine + O-phosphonatoethanaminium(1-) <-> N-methylethanolaminium phosphate(1-) + S-Adenosyl-L-homocysteine + H+ | cytosol | 2.1.1.103 | WP_000139112.1 | -
MEAPCT: CTP:N-methylethanolamine-phosphate cytidylyltransferase | N-methylethanolaminium phosphate(1-) + CTP + H+ <-> CDP-N-methylethanolamine + Diphosphate | cytosol | - | ECEC4439_RS09140 or WP_000246158.1 | -